Urea cycle in Escherichia albertii KF1
Subsystem of AGORA 1.03 Escherichia albertii KF1, a genome-scale metabolic model of Escherichia albertii KF1. It holds 7 reactions and 11 genes.

1. N-acetylglutamate synthase, EC 2.3.1.1
   Acetyl-CoA + L-glutamate(1-) → N-acetyl-L-glutamate(2-) + CoA + H+  (cytosol)
   Genes: g.214925.CDS.3843

2. Acetylornithine deacetylase, reversible
   N(2)-acetyl-L-ornithine + H2O ⇌ acetate + Ornithine  (cytosol)
   Genes: g.214925.CDS.2672 or (g.214925.CDS.4547 or g.214925.CDS.1442)

3. ornithine carbamoyltransferase, EC 2.1.3.3
   Carbamoyl phosphate + Ornithine ⇌ L-citrulline + H+ + phosphate  (cytosol)
   Genes: g.214925.CDS.1701

4. Ornithine Decarboxylase, EC 4.1.1.17
   H+ + Ornithine → CO2 + Putrescine  (cytosol)
   Genes: (g.214925.CDS.183 or g.214925.CDS.3076 or g.214925.CDS.3384) or g.214925.CDS.3409

5. Spermidine Synthase, EC 2.5.1.16
   S-Adenosylmethioninamine + Putrescine → 5-Methylthioadenosine + H+ + Spermidine  (cytosol)
   Genes: g.214925.CDS.1665

6. N-acetyl-g-glutamyl-phosphate reductase, EC 1.2.1.38
   2-acetamido-5-oxopentanoate + NADP+ + phosphate ⇌ N-acetyl-L-gamma-glutamyl phosphate(3-) + H+ + NADPH  (cytosol)
   Genes: g.214925.CDS.1974

7. L-Glutamate 5-Semialdehyde Dehydratase (Spontaneous)
   L-Glutamate 5-semialdehyde → 1-Pyrroline-5-carboxylate + H2O + H+  (cytosol)
   Genes: unknown gene

Genes: g.214925.CDS.3843, g.214925.CDS.2672, g.214925.CDS.4547, g.214925.CDS.1442, g.214925.CDS.1974, g.214925.CDS.1701, g.214925.CDS.183, g.214925.CDS.3076, g.214925.CDS.3384, g.214925.CDS.3409, g.214925.CDS.1665